Path2Models BMID000000141730: genome-scale metabolic model of Glaciecola nitratireducens (strain JCM 12485 / KCTC 12276 / FR1064)
Generated automatically from KEGG and MetaCyc with the SuBliMinaL Toolbox for the Path2Models project (PMID 24180668). The file also holds 1986 placeholder transport steps without genes, one for each metabolite, which are not listed.

The model has 1976 reactions, 3908 metabolites and 1602 genes. Metabolites by compartment: intracellular 1938, extracellular 1937, biomass 33.
The model assigns no subsystems; reactions are grouped by the KEGG pathway of their KEGG reaction, so a group may be only a fragment of its pathway. Arrows are two-way because the pipeline did not curate directions.

Subsystems (reactions, genes):
- Reactions with no subsystem: 817, 629
- Purine metabolism: 82, 112
- Pyrimidine metabolism: 75, 67
- Arginine and proline metabolism: 53, 81
- Pyruvate metabolism: 40, 81
- Glycolysis / Gluconeogenesis: 39, 61
- Amino sugar and nucleotide sugar metabolism: 34, 46
- Valine, leucine and isoleucine degradation: 33, 42
- Fatty acid degradation: 32, 24
- Glycine, serine and threonine metabolism: 31, 51
- Cysteine and methionine metabolism: 31, 36
- Fatty acid biosynthesis: 30, 17
- Glycerophospholipid metabolism: 30, 37
- Phenylalanine, tyrosine and tryptophan biosynthesis: 30, 41
- Carbon fixation pathways in prokaryotes: 29, 77
- Alanine, aspartate and glutamate metabolism: 28, 54
- Methane metabolism: 27, 61
- One carbon pool by folate: 27, 29
- Folate biosynthesis: 27, 32
- Citrate cycle (TCA cycle): 26, 48
- Glyoxylate and dicarboxylate metabolism: 26, 59
- Pentose phosphate pathway: 25, 35
- Valine, leucine and isoleucine biosynthesis: 24, 35
- Butanoate metabolism: 23, 45
- Terpenoid backbone biosynthesis: 23, 29
- Aminoacyl-tRNA biosynthesis: 23, 48
- Starch and sucrose metabolism: 22, 26
- Phenylalanine metabolism: 22, 27
- Porphyrin and chlorophyll metabolism: 22, 31
- Propanoate metabolism: 21, 29
- Tryptophan metabolism: 21, 23
- Ubiquinone and other terpenoid-quinone biosynthesis: 21, 19
- Carbon fixation in photosynthetic organisms: 20, 34
- Fatty acid elongation: 20, 17
- Tyrosine metabolism: 20, 14
- Pantothenate and CoA biosynthesis: 20, 37
- Glutathione metabolism: 19, 37
- Lipopolysaccharide biosynthesis: 19, 26
- Nicotinate and nicotinamide metabolism: 17, 26
- Lysine biosynthesis: 16, 24
- Biotin metabolism: 16, 15
- Vitamin B6 metabolism: 15, 14
- Galactose metabolism: 14, 12
- Biosynthesis of unsaturated fatty acids: 14, 15
- Sulfur metabolism: 14, 23
- Peptidoglycan biosynthesis: 14, 20
- Fructose and mannose metabolism: 13, 16
- Lysine degradation: 13, 20
- Histidine metabolism: 13, 21
- Chlorocyclohexane and chlorobenzene degradation: 13, 5
- Selenocompound metabolism: 12, 14
- alpha-Linolenic acid metabolism: 12, 13
- Riboflavin metabolism: 12, 17
- Carotenoid biosynthesis: 12, 4
- Benzoate degradation: 10, 16
- Cyanoamino acid metabolism: 10, 16
- Nitrogen metabolism: 10, 22
- Glycerolipid metabolism: 10, 18
- Taurine and hypotaurine metabolism: 8, 17
- Streptomycin biosynthesis: 8, 19
- Inositol phosphate metabolism: 7, 5
- D-Glutamine and D-glutamate metabolism: 7, 20
- Styrene degradation: 7, 6
- Chloroalkane and chloroalkene degradation: 7, 4
- Thiamine metabolism: 7, 7
- Phenylpropanoid biosynthesis: 6, 5
- Steroid degradation: 6, 0
- C5-Branched dibasic acid metabolism: 5, 12
- beta-Alanine metabolism: 5, 8
- Arachidonic acid metabolism: 5, 10
- Xylene degradation: 5, 2
- Synthesis and degradation of ketone bodies: 4, 12
- Tropane, piperidine and pyridine alkaloid biosynthesis: 4, 3
- Polyketide sugar unit biosynthesis: 4, 15
- Ether lipid metabolism: 4, 1
- Lipoic acid metabolism: 4, 2
- Dioxin degradation: 4, 2
- Pentose and glucuronate interconversions: 3, 6
- Aminobenzoate degradation: 3, 11
- Glucosinolate biosynthesis: 3, 6
- Geraniol degradation: 3, 6
- Isoquinoline alkaloid biosynthesis: 3, 4
- Caprolactam degradation: 3, 9
- D-Arginine and D-ornithine metabolism: 3, 1
- D-Alanine metabolism: 3, 7
- Butirosin and neomycin biosynthesis: 3, 6
- Toluene degradation: 3, 2
- Nitrotoluene degradation: 3, 2
- Retinol metabolism: 3, 4
- Ascorbate and aldarate metabolism: 2, 4
- Penicillin and cephalosporin biosynthesis: 2, 2
- Novobiocin biosynthesis: 2, 4
- Fluorobenzoate degradation: 2, 1
- Naphthalene degradation: 2, 1
- Limonene and pinene degradation: 2, 4
- Sphingolipid metabolism: 2, 1
- Benzoxazinoid biosynthesis: 1, 3
- Biosynthesis of vancomycin group antibiotics: 1, 4
- Tetracycline biosynthesis: 1, 4
- Aflatoxin biosynthesis: 1, 4
- Biosynthesis of type II polyketide products: 1, 4
- Linoleic acid metabolism: 1, 1
- Zeatin biosynthesis: 1, 1
- Biosynthesis of ansamycins: 1, 1
- Phosphonate and phosphinate metabolism: 1, 2
- Atrazine degradation: 1, 1
- Sesquiterpenoid and triterpenoid biosynthesis: 1, 0
- Insect hormone biosynthesis: 1, 0
- Drug metabolism - other enzymes: 1, 1

Biomass reaction BIOMASS_REACTION: glycine + L-tyrosine zwitterion + L-aspartate(1-) + L-lysinium(1+) + L-threonine zwitterion + L-isoleucine zwitterion + L-leucine zwitterion + L-valine zwitterion + L-argininium(1+) + L-asparagine zwitterion + glutamate(1-) + L-glutamine zwitterion + L-proline + L-histidine zwitterion + L-alanine zwitterion + L-serine + L-cysteine zwitterion + L-methionine zwitterion + L-phenylalanine + L-tryptophan zwitterion + AMP + GMP(3-) + CMP + UMP(2-) + dAMP + dGMP(2-) + dCMP(2-) + dTMP + glycogen + ATP => ADP + phosphate + biomass